One subsystem of blankName (saracardoso/Metabolic_Models), a genome-scale metabolic model of Homo sapiens: 76 reactions and 13 genes.

1. MAR07373, EC 3.2.1.51
   H2O + keratan sulfate I -> 6-deoxy-L-galactose + keratan sulfate I, degradation product 1  (extracellular)
   Genes: FUCA2 or FUCA1

2. MAR07375, EC 3.2.1.51
   H2O + keratan sulfate I -> 6-deoxy-L-galactose + keratan sulfate I, degradation product 1  (lysosome)
   Genes: FUCA2 or FUCA1

3. MAR07376, EC 3.5.1.26
   H2O + keratan sulfate I, degradation product 1 -> [protein]-L-asparagine + keratan sulfate I, degradation product 2  (lysosome)
   Genes: AGA

4. MAR07377, EC 3.2.1.96
   H2O + keratan sulfate I, degradation product 2 -> keratan sulfate I, degradation product 3 + N-acetylglucosamine  (lysosome)
   Genes: ENGASE

5. MAR07378, EC 3.1.6.4, 3.2.1.18, 3.2.1.23, 3.4.16.5
   H2O + keratan sulfate I, degradation product 3 -> keratan sulfate I, degradation product 4 + N-acetylneuraminate  (lysosome)
   Genes: CTSA and GALNS and GLB1 and NEU1

6. MAR07379, EC 3.1.6.4, 3.2.1.18, 3.2.1.23, 3.4.16.5
   H2O + keratan sulfate I, degradation product 4 -> H+ + keratan sulfate I, degradation product 5 + sulfate  (lysosome)
   Genes: CTSA and GALNS and GLB1 and NEU1

7. MAR07380, EC 3.1.6.4, 3.2.1.18, 3.2.1.23, 3.4.16.5
   2 H2O + keratan sulfate I, degradation product 5 -> 2 galactose + keratan sulfate I, degradation product 6  (lysosome)
   Genes: CTSA and GALNS and GLB1 and NEU1

8. MAR07381, EC 3.1.6.14
   H2O + keratan sulfate I, degradation product 6 -> H+ + keratan sulfate I, degradation product 7 + sulfate  (lysosome)
   Genes: GNS Closed in the default model.

9. MAR07383, EC 3.2.1.52
   2 H2O + keratan sulfate I, degradation product 7 -> keratan sulfate I, degradation product 8 + 2 N-acetylglucosamine  (lysosome)
   Genes: HEXB or HEXD or HEXA Closed in the default model.

10. MAR07384, EC 3.1.6.4, 3.2.1.18, 3.2.1.23, 3.4.16.5
   H2O + keratan sulfate I, degradation product 8 -> galactose + keratan sulfate I, degradation product 9  (lysosome)
   Genes: CTSA and GALNS and GLB1 and NEU1

11. MAR07385, EC 3.1.6.14
   H2O + keratan sulfate I, degradation product 9 -> H+ + keratan sulfate I, degradation product 10 + sulfate  (lysosome)
   Genes: GNS Closed in the default model.

12. MAR07386, EC 3.2.1.52
   H2O + keratan sulfate I, degradation product 10 -> keratan sulfate I, degradation product 11 + N-acetylglucosamine  (lysosome)
   Genes: HEXB or HEXD or HEXA Closed in the default model.

13. MAR07388, EC 3.1.6.4, 3.2.1.18, 3.2.1.23, 3.4.16.5
   H2O + keratan sulfate I, degradation product 11 -> galactose + keratan sulfate I, degradation product 12  (lysosome)
   Genes: CTSA and GALNS and GLB1 and NEU1

14. MAR07389, EC 3.1.6.14
   H2O + keratan sulfate I, degradation product 12 -> H+ + keratan sulfate I, degradation product 13 + sulfate  (lysosome)
   Genes: GNS Closed in the default model.

15. MAR07390, EC 3.2.1.52
   H2O + keratan sulfate I, degradation product 13 -> keratan sulfate I, degradation product 14 + N-acetylglucosamine  (lysosome)
   Genes: HEXB or HEXD or HEXA Closed in the default model.

16. MAR07392, EC 3.1.6.4, 3.2.1.18, 3.2.1.23, 3.4.16.5
   H2O + keratan sulfate I, degradation product 14 -> galactose + keratan sulfate I, degradation product 15  (lysosome)
   Genes: CTSA and GALNS and GLB1 and NEU1

17. MAR07393, EC 3.1.6.14
   H2O + keratan sulfate I, degradation product 15 -> H+ + keratan sulfate I, degradation product 16 + sulfate  (lysosome)
   Genes: GNS Closed in the default model.

18. MAR07394, EC 3.2.1.52
   H2O + keratan sulfate I, degradation product 16 -> keratan sulfate I, degradation product 17 + N-acetylglucosamine  (lysosome)
   Genes: HEXB or HEXD or HEXA Closed in the default model.

19. MAR07396, EC 3.1.6.4, 3.2.1.18, 3.2.1.23, 3.4.16.5
   H2O + keratan sulfate I, degradation product 17 -> galactose + keratan sulfate I, degradation product 18  (lysosome)
   Genes: CTSA and GALNS and GLB1 and NEU1

20. MAR07397, EC 3.1.6.14
   H2O + keratan sulfate I, degradation product 18 -> H+ + keratan sulfate I, degradation product 19 + sulfate  (lysosome)
   Genes: GNS Closed in the default model.

21. MAR07399, EC 3.2.1.52
   H2O + keratan sulfate I, degradation product 19 -> keratan sulfate I, degradation product 20 + N-acetylglucosamine  (lysosome)
   Genes: HEXB or HEXD or HEXA Closed in the default model.

22. MAR07400, EC 3.1.6.4, 3.2.1.18, 3.2.1.23, 3.4.16.5
   H2O + keratan sulfate I, degradation product 20 -> galactose + keratan sulfate I, degradation product 21  (lysosome)
   Genes: CTSA and GALNS and GLB1 and NEU1

23. MAR07401, EC 3.1.6.14
   H2O + keratan sulfate I, degradation product 21 -> H+ + keratan sulfate I, degradation product 22 + sulfate  (lysosome)
   Genes: GNS Closed in the default model.

24. MAR07402, EC 3.2.1.52
   H2O + keratan sulfate I, degradation product 22 -> keratan sulfate I, degradation product 23 + N-acetylglucosamine  (lysosome)
   Genes: HEXB or HEXD or HEXA Closed in the default model.

25. MAR07404, EC 3.1.6.4, 3.2.1.18, 3.2.1.23, 3.4.16.5
   H2O + keratan sulfate I, degradation product 23 -> galactose + keratan sulfate I, degradation product 24  (lysosome)
   Genes: CTSA and GALNS and GLB1 and NEU1

26. MAR07405, EC 3.1.6.14
   H2O + keratan sulfate I, degradation product 24 -> H+ + keratan sulfate I, degradation product 25 + sulfate  (lysosome)
   Genes: GNS Closed in the default model.

27. MAR07406, EC 3.2.1.52
   H2O + keratan sulfate I, degradation product 25 -> keratan sulfate I, degradation product 26 + N-acetylglucosamine  (lysosome)
   Genes: HEXB or HEXD or HEXA Closed in the default model.

28. MAR07408, EC 3.1.6.4, 3.2.1.18, 3.2.1.23, 3.4.16.5
   H2O + keratan sulfate I, degradation product 26 -> galactose + keratan sulfate I, degradation product 27  (lysosome)
   Genes: CTSA and GALNS and GLB1 and NEU1

29. MAR07409, EC 3.1.6.14
   H2O + keratan sulfate I, degradation product 27 -> H+ + keratan sulfate I, degradation product 28 + sulfate  (lysosome)
   Genes: GNS Closed in the default model.

30. MAR07410, EC 3.2.1.52
   H2O + keratan sulfate I, degradation product 28 -> keratan sulfate I, degradation product 29 + N-acetylglucosamine  (lysosome)
   Genes: HEXB or HEXD or HEXA Closed in the default model.

31. MAR07412, EC 3.1.6.4, 3.2.1.18, 3.2.1.23, 3.4.16.5
   H2O + keratan sulfate I, degradation product 29 -> galactose + keratan sulfate I, degradation product 30  (lysosome)
   Genes: CTSA and GALNS and GLB1 and NEU1

32. MAR07413, EC 3.1.6.14
   H2O + keratan sulfate I, degradation product 30 -> H+ + keratan sulfate I, degradation product 31 + sulfate  (lysosome)
   Genes: GNS Closed in the default model.

33. MAR07414, EC 3.2.1.52
   H2O + keratan sulfate I, degradation product 31 -> keratan sulfate I, degradation product 32 + N-acetylglucosamine  (lysosome)
   Genes: HEXB or HEXD or HEXA Closed in the default model.

34. MAR07416, EC 3.1.6.4, 3.2.1.18, 3.2.1.23, 3.4.16.5
   H2O + keratan sulfate I, degradation product 32 -> galactose + keratan sulfate I, degradation product 33  (lysosome)
   Genes: CTSA and GALNS and GLB1 and NEU1

35. MAR07417, EC 3.1.6.14
   H2O + keratan sulfate I, degradation product 33 -> H+ + keratan sulfate I, degradation product 34 + sulfate  (lysosome)
   Genes: GNS Closed in the default model.

36. MAR07419, EC 3.2.1.52
   H2O + keratan sulfate I, degradation product 34 -> keratan sulfate I, degradation product 35 + N-acetylglucosamine  (lysosome)
   Genes: HEXB or HEXD or HEXA Closed in the default model.

37. MAR07420, EC 3.1.6.4, 3.2.1.18, 3.2.1.23, 3.4.16.5
   H2O + keratan sulfate I, degradation product 35 -> galactose + keratan sulfate I, degradation product 36  (lysosome)
   Genes: CTSA and GALNS and GLB1 and NEU1

38. MAR07421, EC 3.1.6.14
   H2O + keratan sulfate I, degradation product 36 -> H+ + keratan sulfate I, degradation product 37 + sulfate  (lysosome)
   Genes: GNS Closed in the default model.

39. MAR07422, EC 3.2.1.52
   H2O + keratan sulfate I, degradation product 37 -> keratan sulfate I, degradation product 38 + N-acetylglucosamine  (lysosome)
   Genes: HEXB or HEXD or HEXA Closed in the default model.

40. MAR07424, EC 3.1.6.4, 3.2.1.18, 3.2.1.23, 3.4.16.5
   H2O + keratan sulfate I, degradation product 38 -> galactose + keratan sulfate I, degradation product 39  (lysosome)
   Genes: CTSA and GALNS and GLB1 and NEU1

41. MAR07425, EC 3.2.1.52
   H2O + keratan sulfate I, degradation product 39 -> keratan sulfate I, degradation product 40 + N-acetylglucosamine  (lysosome)
   Genes: HEXB or HEXD or HEXA

42. MAR07426, EC 3.1.6.4, 3.2.1.18, 3.2.1.23, 3.4.16.5
   H2O + keratan sulfate I, degradation product 40 -> galactose + keratan sulfate I, degradation product 41  (lysosome)
   Genes: CTSA and GALNS and GLB1 and NEU1

43. MAR07427, EC 3.2.1.52
   H2O + keratan sulfate I, degradation product 41 -> (alpha-D-mannosyl)2-beta-D-mannosyl-N-acetylglucosamine + N-acetylglucosamine  (lysosome)
   Genes: HEXB or HEXD or HEXA

44. MAR07423, EC 3.2.1.52
   2 H2O + keratan sulfate I, degradation product 36 -> H+ + keratan sulfate I, degradation product 38 + N-acetylglucosamine + sulfate  (lysosome)
   Genes: HEXB or HEXD or HEXA

45. MAR07418, EC 3.2.1.52
   2 H2O + keratan sulfate I, degradation product 33 -> H+ + keratan sulfate I, degradation product 35 + N-acetylglucosamine + sulfate  (lysosome)
   Genes: HEXB or HEXD or HEXA

46. MAR07415, EC 3.2.1.52
   2 H2O + keratan sulfate I, degradation product 30 -> H+ + keratan sulfate I, degradation product 32 + N-acetylglucosamine + sulfate  (lysosome)
   Genes: HEXB or HEXD or HEXA

47. MAR07411, EC 3.2.1.52
   2 H2O + keratan sulfate I, degradation product 27 -> H+ + keratan sulfate I, degradation product 29 + N-acetylglucosamine + sulfate  (lysosome)
   Genes: HEXB or HEXD or HEXA

48. MAR07407, EC 3.2.1.52
   2 H2O + keratan sulfate I, degradation product 24 -> H+ + keratan sulfate I, degradation product 26 + N-acetylglucosamine + sulfate  (lysosome)
   Genes: HEXB or HEXD or HEXA

49. MAR07403, EC 3.2.1.52
   2 H2O + keratan sulfate I, degradation product 21 -> H+ + keratan sulfate I, degradation product 23 + N-acetylglucosamine + sulfate  (lysosome)
   Genes: HEXB or HEXD or HEXA

50. MAR07398, EC 3.2.1.52
   2 H2O + keratan sulfate I, degradation product 18 -> H+ + keratan sulfate I, degradation product 20 + N-acetylglucosamine + sulfate  (lysosome)
   Genes: HEXB or HEXD or HEXA

51. MAR07395, EC 3.2.1.52
   2 H2O + keratan sulfate I, degradation product 15 -> H+ + keratan sulfate I, degradation product 17 + N-acetylglucosamine + sulfate  (lysosome)
   Genes: HEXB or HEXD or HEXA

52. MAR07391, EC 3.2.1.52
   2 H2O + keratan sulfate I, degradation product 12 -> H+ + keratan sulfate I, degradation product 14 + N-acetylglucosamine + sulfate  (lysosome)
   Genes: HEXB or HEXD or HEXA

53. MAR07387, EC 3.2.1.52
   2 H2O + keratan sulfate I, degradation product 9 -> H+ + keratan sulfate I, degradation product 11 + N-acetylglucosamine + sulfate  (lysosome)
   Genes: HEXB or HEXD or HEXA

54. MAR07382, EC 3.2.1.52
   3 H2O + keratan sulfate I, degradation product 6 -> H+ + keratan sulfate I, degradation product 8 + 2 N-acetylglucosamine + sulfate  (lysosome)
   Genes: HEXB or HEXD or HEXA

55. MAR07455, EC 3.1.6.4, 3.2.1.18, 3.2.1.23, 3.4.16.5
   H2O + keratan sulfate II (core 2-linked) -> keratan sulfate II (core 2-linked), degradation product 1 + N-acetylneuraminate  (lysosome)
   Genes: CTSA and GALNS and GLB1 and NEU1

56. MAR07456, EC 3.1.6.4, 3.2.1.18, 3.2.1.23, 3.4.16.5
   H2O + keratan sulfate II (core 2-linked), degradation product 1 -> H+ + keratan sulfate II (core 2-linked), degradation product 2 + sulfate  (lysosome)
   Genes: CTSA and GALNS and GLB1 and NEU1

57. MAR07457, EC 3.1.6.4, 3.2.1.18, 3.2.1.23, 3.4.16.5
   2 H2O + keratan sulfate II (core 2-linked), degradation product 2 -> 2 galactose + keratan sulfate II (core 2-linked), degradation product 3  (lysosome)
   Genes: CTSA and GALNS and GLB1 and NEU1

58. MAR07458, EC 3.1.6.14
   H2O + keratan sulfate II (core 2-linked), degradation product 3 -> H+ + keratan sulfate II (core 2-linked), degradation product 4 + sulfate  (lysosome)
   Genes: GNS Closed in the default model.

59. MAR07460, EC 3.2.1.52
   H2O + keratan sulfate II (core 2-linked), degradation product 4 -> keratan sulfate II (core 2-linked), degradation product 5 + N-acetylglucosamine  (lysosome)
   Genes: HEXB or HEXD or HEXA Closed in the default model.

60. MAR07461, EC 3.1.6.4, 3.2.1.18, 3.2.1.23, 3.4.16.5
   H2O + keratan sulfate II (core 2-linked), degradation product 5 -> galactose + keratan sulfate II (core 2-linked), degradation product 6  (lysosome)
   Genes: CTSA and GALNS and GLB1 and NEU1

61. MAR07462, EC 3.2.1.52
   2 H2O + keratan sulfate II (core 2-linked), degradation product 6 -> H+ + keratan sulfate II (core 2-linked), degradation product 8 + N-acetylglucosamine + sulfate  (lysosome)
   Genes: HEXB or HEXD or HEXA

62. MAR07465, EC 3.1.6.4, 3.2.1.18, 3.2.1.23, 3.4.16.5
   H2O + keratan sulfate II (core 2-linked), degradation product 8 -> galactose + keratan sulfate II (core 2-linked), degradation product 9  (lysosome)
   Genes: CTSA and GALNS and GLB1 and NEU1

63. MAR07466, EC 3.2.1.52
   H2O + keratan sulfate II (core 2-linked), degradation product 9 -> F1alpha + N-acetylglucosamine  (lysosome)
   Genes: HEXB or HEXD or HEXA

64. MAR07467, EC 3.1.6.4, 3.2.1.18, 3.2.1.23, 3.4.16.5
   F1alpha + H2O -> core 6 + galactose  (lysosome)
   Genes: CTSA and GALNS and GLB1 and NEU1

65. MAR07468
   core 6 + H2O -> N-acetylglucosamine + Tn-antigen  (lysosome)

66. MAR07469, EC 3.2.1.49
   H+ + Tn-antigen + UDP -> [protein]-L-serine + UDP-N-acetyl-D-galactosamine  (lysosome)
   Genes: NAGA

67. N-Acetylgalactosaminidase, Alpha-, EC 3.2.1.49
   H+ + Tn-antigen + UDP -> UDP-N-acetyl-D-galactosamine + Protein-Linked Serine Or Threonine Residue (O-Glycosylation Site)  (lysosome)
   Genes: NAGA
   Evidence: PMID 2174888, 2551294 Closed in the default model.

68. MAR07463, EC 3.1.6.14
   H2O + keratan sulfate II (core 2-linked), degradation product 6 -> H+ + keratan sulfate II (core 2-linked), degradation product 7 + sulfate  (lysosome)
   Genes: GNS Closed in the default model.

69. MAR07464, EC 3.2.1.52
   H2O + keratan sulfate II (core 2-linked), degradation product 7 -> keratan sulfate II (core 2-linked), degradation product 8 + N-acetylglucosamine  (lysosome)
   Genes: HEXB or HEXD or HEXA Closed in the default model.

70. MAR07459, EC 3.2.1.52
   2 H2O + keratan sulfate II (core 2-linked), degradation product 3 -> H+ + keratan sulfate II (core 2-linked), degradation product 5 + N-acetylglucosamine + sulfate  (lysosome)
   Genes: HEXB or HEXD or HEXA

71. MAR07484, EC 3.1.6.4, 3.2.1.18, 3.2.1.23, 3.4.16.5
   H2O + keratan sulfate II (core 4-linked) -> keratan sulfate II (core 4-linked), degradation product 1 + N-acetylneuraminate  (lysosome)
   Genes: CTSA and GALNS and GLB1 and NEU1

72. MAR07485, EC 3.1.6.4, 3.2.1.18, 3.2.1.23, 3.4.16.5
   H2O + keratan sulfate II (core 4-linked), degradation product 1 -> H+ + keratan sulfate II (core 4-linked), degradation product 2 + sulfate  (lysosome)
   Genes: CTSA and GALNS and GLB1 and NEU1

73. MAR07486, EC 3.1.6.4, 3.2.1.18, 3.2.1.23, 3.4.16.5
   2 H2O + keratan sulfate II (core 4-linked), degradation product 2 -> 2 galactose + keratan sulfate II (core 4-linked), degradation product 3  (lysosome)
   Genes: CTSA and GALNS and GLB1 and NEU1

74. MAR07487, EC 3.1.6.14
   H2O + keratan sulfate II (core 4-linked), degradation product 3 -> H+ + keratan sulfate II (core 4-linked), degradation product 4 + sulfate  (lysosome)
   Genes: GNS Closed in the default model.

75. MAR07489, EC 3.2.1.52
   2 H2O + keratan sulfate II (core 4-linked), degradation product 4 -> keratan sulfate II (core 2-linked), degradation product 5 + 2 N-acetylglucosamine  (lysosome)
   Genes: HEXB or HEXD or HEXA Closed in the default model.

76. MAR07488, EC 3.2.1.52
   3 H2O + keratan sulfate II (core 4-linked), degradation product 3 -> H+ + keratan sulfate II (core 2-linked), degradation product 5 + 2 N-acetylglucosamine + sulfate  (lysosome)
   Genes: HEXB or HEXD or HEXA

Genes: FUCA2, FUCA1, AGA, ENGASE, CTSA, GALNS, GLB1, NEU1, GNS, HEXB, HEXD, HEXA, NAGA

Subsystem: Keratan sulfate degradation